One subsystem of AGORA2 Salmonella enterica subsp enterica serovar Agona str 67 H 09, a genome-scale metabolic model of Salmonella enterica subsp enterica serovar Agona str 67 H 09, version 2.01: 8 reactions and 9 genes.

- alpha-L-Fucoside + H2O <=> L-fucose + alcohol in the cytosol. alpha-L-fucoside fucohydrolase, encoded by WP_000024783.1.
- CMP-N-acetyl-beta-neuraminate(2-) + alpha-N-acetylneuraminosyl-(2->3)-beta-D-galactosyl-(1->4)-beta-D-glucosylceramide(1-) <=> CMP + GD3 + H+ in the cytosol. CMP-N-acetylneuraminate:alpha-N-acetylneuraminyl-2,3-beta-D-galactoside alpha-2,8-N-acetylneuraminyltransferase, encoded by SA67_RS09025 or WP_000348074.1.
- alpha-N-Acetylneuraminyl-2,3-beta-D-galactosyl-R + CMP-N-acetyl-beta-neuraminate(2-) <=> alpha-N-Acetylneuraminyl-2,8-alpha-N-acetylneuraminyl-2,3-beta-D- galactosyl-R + CMP + H+ in the cytosol. CMP-N-acetylneuraminate:alpha-N-acetylneuraminyl-2,3-beta-D-galactoside alpha-2,8-N-acetylneuraminyltransferase, encoded by SA67_RS09025 or WP_000348074.1.
- N-acetylneuraminate + GT1b <=> GQ1 + H2O in the cytosol. Acylneuraminyl hydrolase, encoded by WP_000871527.1 or SA67_RS13525.
- N-acetylneuraminate + D-galactosyl-N-acylsphingosine + H+ <=> N-Acetylneuraminyl-Galactosylceramide + H2O in the cytosol. Acylneuraminyl hydrolase, encoded by WP_000871527.1 or SA67_RS13525.
- D-galactopyranose 1-phosphate + H2O <=> L-Galactose + phosphate in the cytosol. beta-L-galactose-1-phosphate phosphohydrolase, encoded by WP_000830109.1.
- Dolichyl phosphate D-mannose, human liver homolog + 10 H2O <=> dolichyl phosphate(2-) + 10 H+ + 10 D-Mannose in the cytosol. Dolichyl-beta-D-mannosyl-phosphate dolichylphosphohydrolase, encoded by WP_000595626.1.
- D-Galactosyl-1,4-beta-D-glucosyl-R + UDP-D-galactose(2-) <=> D-Galactosyl-1,3-beta-D-galactosyl-1,4-beta-D-glucosyl-R + H+ + UDP in the cytosol. UDP-alpha-D-galactose:D-galactosyl-(1->4)-beta-D-glucosyl-R 3-beta-galactosyltransferase, encoded by WP_000741214.1 or SA67_RS27520.

Subsystem: N-glycan degradation